One subsystem of Lactobacillus kunkeei strain MP2 (Tjmoutinho/Lactobacillus), a genome-scale metabolic model of Apilactobacillus kunkeei: 12 reactions and 7 genes.
The model file names no subsystems; reactions are grouped by the subsystem or pathway that their identifiers have in BiGG, VMH, KEGG or MetaCyc, so a group may be only a fragment of its pathway.

reaction | equation | compartment | EC | gene rule | PMID
gamma-glutamyl-gamma aminobutyric acid dehydrogenase | H2O + NADP + gamma-glutamyl-gamma-butyraldehyde -> NADPH + 2 H+ + gamma-Glutamyl-GABA | cytosol | 1.2.1.- | 148814_._5_._peg_._1356 | -
N2-Acetyl-L-ornithine:2-oxoglutarate aminotransferase | 2-Oxoglutarate + N-Acetylornithine <-> L-Glutamate + 2-Acetamido-5-oxopentanoate | cytosol | 2.6.1.11 | 148814_._5_._peg_._335 | -
Acetyl-CoA:L-glutamate N-acetyltransferase | Acetyl-CoA + L-Glutamate -> CoA + H+ + N-Acetyl-L-glutamate | cytosol | 2.3.1.1 | 148814_._5_._peg_._333 | -
N2-Acetyl-L-ornithine:L-glutamate N-acetyltransferase | L-Glutamate + N-Acetylornithine <-> Ornithine + N-Acetyl-L-glutamate | cytosol | 2.3.1.35 | 148814_._5_._peg_._333 | -
L-ornithine carboxy-lyase (putrescine-forming) | Ornithine + H+ -> CO2 + Putrescine | cytosol | 4.1.1.17 | 148814_._5_._peg_._1350 | -
Carbamoyl-phosphate:L-ornithine carbamoyltransferase | Ornithine + Carbamoylphosphate -> Phosphate + H+ + Citrulline | cytosol | 2.1.3.3 | 148814_._5_._peg_._336 | -
ATP:N-acetyl-L-glutamate 5-phosphotransferase | ATP + N-Acetyl-L-glutamate -> ADP + n-acetylglutamyl-phosphate | cytosol | 2.7.2.8 | - | -
N-acetyl-L-glutamate-5-semialdehyde:NADP+ 5-oxidoreductase (phosphrylating) | NADPH + H+ + n-acetylglutamyl-phosphate -> NADP + Phosphate + 2-Acetamido-5-oxopentanoate | cytosol | 1.2.1.38 | 148814_._5_._peg_._332 | -
4-aminobutanal:NAD+ 1-oxidoreductase | H2O + NAD + 4-Aminobutanal -> NADH + 2 H+ + GABA | cytosol | 1.2.1.-, 1.2.1.19, 1.2.1.3 | 148814_._5_._peg_._1356 | -
rxn05126 | H2O + NAD + gamma-glutamyl-gamma-butyraldehyde -> NADH + 2 H+ + gamma-Glutamyl-GABA | cytosol | 1.2.1.- | 148814_._5_._peg_._1356 | -
L-glutamate-5-semialdehyde:NADP+ 5-oxidoreductase (phosphorylating) | NADPH + H+ + L-Glutamyl 5-phosphate -> NADP + Phosphate + L-Glutamate5-semialdehyde | cytosol | 1.2.1.41 | 148814_._5_._peg_._617 | -
L-glutamate 5-semialdehyde dehydratase (spontaneous) | L-Glutamate5-semialdehyde -> H2O + H+ + 1-Pyrroline-5-carboxylate | cytosol | - | - | -

Subsystem: Arginine and proline metabolism